# Cardiolipin Biosynthesis CL(14:0/19:0/22:0/i-22:0) (PW203213)

Organism: Homo sapiens
Category: Metabolic

## Summary
Cardiolipin (CL) is an important component of the inner mitochondrial membrane where it constitutes about 20% of the total lipid composition. It is essential for the optimal function of numerous enzymes that are involved in mitochondrial energy metabolism (Wikipedia). Cardiolipin biosynthesis occurs mainly in the mitochondria, but there also exists an alternative synthesis route for CDP-diacylglycerol that takes place in the endoplasmic reticulum. This second route may supplement this pathway. All membrane-localized enzymes are coloured dark green in the image. First, dihydroxyacetone phosphate (or glycerone phosphate) from glycolysis is used by the cytosolic enzyme glycerol-3-phosphate dehydrogenase [NAD(+)] to synthesize sn-glycerol 3-phosphate. Second, the mitochondrial outer membrane enzyme glycerol-3-phosphate acyltransferase esterifies an acyl-group to the sn-1 position of sn-glycerol 3-phosphate to form 1-acyl-sn-glycerol 3-phosphate (lysophosphatidic acid or LPA). Third, the enzyme 1-acyl-sn-glycerol-3-phosphate acyltransferase converts LPA into phosphatidic acid (PA or 1,2-diacyl-sn-glycerol 3-phosphate) by esterifying an acyl-group to the sn-2 position of the glycerol backbone. PA is then transferred to the inner mitochondrial membrane to continue cardiolipin synthesis. Fourth, magnesium-dependent phosphatidate cytidylyltransferase catalyzes the conversion of PA into CDP-diacylglycerol. Fifth, CDP-diacylglycerol--glycerol-3-phosphate 3-phosphatidyltransferase synthesizes phosphatidylglycerophosphate (PGP). Sixth, phosphatidylglycerophosphatase and protein-tyrosine phosphatase dephosphorylates PGP to form phosphatidylglycerol (PG). Last, cardiolipin synthase catalyzes the synthesis of cardiolipin by transferring a phosphatidyl group from a second CDP-diacylglycerol to PG. It requires a divalent metal cation cofactor.

## References
PMID 16678169, PMID 21173190, PMID 22409430, PMID 16460752